One subsystem of Proteus mirabilis ATCC 35198 (AlGepe/BioDataAnalysis), a genome-scale metabolic model of Proteus penneri ATCC 35198: 14 reactions and 9 genes.

1. 1-deoxy-D-xylulose 5-phosphate synthase, EC 4.1.3.37
   H+ + pyruvate + Glyceraldehyde 3-phosphate -> CO2 + 1-deoxy-D-xylulose 5-phosphate  (cytosol)
   Genes: g.1703.peg.1480

2. 1-deoxy-D-xylulose reductoisomerase, reversible, EC 1.1.1.267
   H+ + NADPH + 1-deoxy-D-xylulose 5-phosphate <-> NADP+ + 2-C-methyl-D-erythritol 4-phosphate  (cytosol)
   Genes: g.1703.peg.2222

3. 2-C-methyl-D-erythritol 4-phosphate cytidylyltransferase, EC 2.7.7.60
   H+ + CTP + 2-C-methyl-D-erythritol 4-phosphate -> Diphosphate + 4-(cytidine 5-diphospho)-2-C-methyl-D-erythritol  (cytosol)
   Genes: g.1703.peg.401

4. 4-(cytidine 5-diphospho)-2-C-methyl-D-erythritol kinase, EC 2.7.1.148
   ATP + 4-(cytidine 5-diphospho)-2-C-methyl-D-erythritol -> H+ + ADP + 2-phospho-4-(cytidine 5-diphospho)-2-C-methyl-D-erythritol  (cytosol)
   Genes: g.1703.peg.2874

5. 2-C-methyl-D-erythritol 2,4-cyclodiphosphate synthase, EC 4.6.1.12
   2-phospho-4-(cytidine 5-diphospho)-2-C-methyl-D-erythritol -> CMP + 2-C-methyl-D-erythritol 2,4-cyclodiphosphate  (cytosol)
   Genes: g.1703.peg.546

6. 2C-methyl-D-erythritol 2,4 cyclodiphosphate dehydratase, EC 1.17.7.1
   NADH + 2-C-methyl-D-erythritol 2,4-cyclodiphosphate -> NAD+ + H2O + 1-hydroxy-2-methyl-2-(E)-butenyl 4-diphosphate  (cytosol)
   Genes: g.1703.peg.3344

7. 1-hydroxy-2-methyl-2-(E)-butenyl 4-diphosphate reductase (dmpp), EC 1.17.1.2
   H+ + NADH + 1-hydroxy-2-methyl-2-(E)-butenyl 4-diphosphate -> NAD+ + H2O + Dimethylallyl diphosphate  (cytosol)
   Genes: g.1703.peg.1466 or g.1703.peg.1092

8. 4-hydroxy-3-methylbut-2-enyl diphosphate reductase (NADP), reversible, EC 1.17.1.2
   H+ + NADPH + 1-hydroxy-2-methyl-2-(E)-butenyl 4-diphosphate <-> H2O + NADP+ + Dimethylallyl diphosphate  (cytosol)
   Genes: g.1703.peg.1466 or g.1703.peg.1092

9. 1-hydroxy-2-methyl-2-(E)-butenyl 4-diphosphate reductase (ipdp), EC 1.17.1.2
   H+ + NADH + 1-hydroxy-2-methyl-2-(E)-butenyl 4-diphosphate -> NAD+ + H2O + Isopentenyl diphosphate  (cytosol)
   Genes: g.1703.peg.1466 or g.1703.peg.1092

10. geranylgeranyltranstransferase, EC 2.5.1.81
   Isopentenyl diphosphate + 2-trans,6-trans,10-trans-geranylgeranyl diphosphate(3-) -> Diphosphate + all-trans-Pentaprenyl diphosphate  (cytosol)
   Genes: g.1703.peg.1412

11. trans-pentaprenyltranstransferase, EC 2.5.1.90
   Isopentenyl diphosphate + all-trans-Pentaprenyl diphosphate -> Diphosphate + all-trans-Hexaprenyl diphosphate  (cytosol)
   Genes: g.1703.peg.1412

12. trans-hexaprenyltranstransferase, EC 2.5.1.30
   Isopentenyl diphosphate + all-trans-Hexaprenyl diphosphate -> Diphosphate + all-trans-Heptaprenyl diphosphate  (cytosol)
   Genes: g.1703.peg.1412

13. all-trans-Heptaprenyltransferase, EC 2.5.1.90
   Isopentenyl diphosphate + all-trans-Heptaprenyl diphosphate -> Diphosphate + all-trans-Octaprenyl diphosphate  (cytosol)
   Genes: g.1703.peg.1412

14. isopentenyl-diphosphateNAD(P)+ oxidoreductase, EC 1.17.1.2
   H+ + NADPH + 1-hydroxy-2-methyl-2-(E)-butenyl 4-diphosphate -> H2O + NADP+ + Isopentenyl diphosphate  (cytosol)
   Genes: g.1703.peg.1092 or g.1703.peg.1466

Subsystem: Terpenoid backbone biosynthesis